One subsystem of blankName (bioengtaltech/eciYali5-GEM), a genome-scale metabolic model of Yarrowia lipolytica CLIB122: 29 reactions and 10 genes.

- ATP + 5-formyltetrahydrofolic acid + 0.655062 prot_Q6CAN2 => ADP + 5,10-methenyl-THF + phosphate in the cytoplasm. 5-formethyltetrahydrofolate cyclo-ligase, encoded by YALI0D01309g.
- 5,10-methenyl-THF + H2O + 5.84846 prot_F2Z650 => H+_p+1 + 10-formyl-THF in the cytoplasm. methenyltetrahydrofolate cyclohydrolase, encoded by YALI0E01056g.
- H+_p+1 + 10-formyl-THF + 5.00624 prot_F2Z650 => 5,10-methenyl-THF + H2O in the cytoplasm. methenyltetrahydrofolate cyclohydrolase (reversible), encoded by YALI0E01056g.
- 5,10-methenyl-THF + H2O + 3.29289 prot_Q6BZU8 => H+_p+1 + 10-formyl-THF in the cytoplasm. methenyltetrahydrofolate cyclohydrolase, encoded by YALI0F30745g.
- H+_p+1 + 10-formyl-THF + 2.67028 prot_Q6BZU8 => 5,10-methenyl-THF + H2O in the cytoplasm. methenyltetrahydrofolate cyclohydrolase (reversible), encoded by YALI0F30745g.
- 5,10-methenyl-THF + NADPH + 5.84846 prot_F2Z650 => 5,10-methylenetetrahydrofolate + NADP(+) in the cytoplasm. methylenetetrahydrofolate dehydrogenase (NADP) (reversible), encoded by YALI0E01056g.
- NAD + 5,10-methylenetetrahydrofolate + 1.2139 prot_Q6CEX7 => H+_p+1 + NADH + 5,10-methenyl-THF in the cytoplasm. methylenetetrahydrofolate dehydrogenase (NAD), encoded by YALI0B12078g.
- 2 H+_p+1 + 5,10-methylenetetrahydrofolate + NADPH + 16.5949 prot_Q6CEM7 => 5-methyltetrahydrofolate + NADP(+) in the cytoplasm. 5,10-methylenetetrahydrofolate reductase (NADPH), encoded by YALI0B14465g.
- 5,10-methylenetetrahydrofolate + NADP(+) + 4.97785 prot_F2Z650 => 5,10-methenyl-THF + NADPH in the cytoplasm. methylenetetrahydrofolate dehydrogenase (NADP), encoded by YALI0E01056g.
- 5,10-methenyl-THF + NADPH + 3.29289 prot_Q6BZU8 => 5,10-methylenetetrahydrofolate + NADP(+) in the cytoplasm. methylenetetrahydrofolate dehydrogenase (NADP) (reversible), encoded by YALI0F30745g.
- 5,10-methylenetetrahydrofolate + NADP(+) + 2.54463 prot_Q6BZU8 => 5,10-methenyl-THF + NADPH in the cytoplasm. methylenetetrahydrofolate dehydrogenase (NADP), encoded by YALI0F30745g.
- 5,10-methenyl-THF + H2O + 5-phospho-ribosyl-glycineamide + 59.5642 prot_A0A1D8ND08 => 2 H+_p+1 + 5'-phosphoribosyl-N-formylglycineamide + THF in the cytoplasm. phosphoribosylglycinamide formyltransferase 1, encoded by YALI1D03865g.
- 2 H+_p+1 + 5,10-methylenetetrahydrofolate + NADPH + 5.27524 prot_Q6CG63 => 5-methyltetrahydrofolate + NADP(+) in the cytoplasm. 5,10-methylenetetrahydrofolate reductase (NADPH), encoded by YALI0B00572g.
- NADP(+) + dihydrofolic acid + 2.04856 prot_Q6CC38 => H+_p+1 + NADPH + THF in the cytoplasm. dihydrofolate:NADP+ oxidoreductase, encoded by YALI0C12771g. Closed in the default model.
- ATP + formate + THF + 4.57758 prot_F2Z650 => ADP + phosphate + 10-formyl-THF in the cytoplasm. formate-tetrahydrofolate ligase, encoded by YALI0E01056g.
- ATP + formate + THF + 4.96496 prot_Q6BZU8 => ADP + phosphate + 10-formyl-THF in the cytoplasm. formate-tetrahydrofolate ligase, encoded by YALI0F30745g.
- H2O [mitochondrion] + 5,10-methenyl-THF [mitochondrion] + 30.0972 prot_Q6C340 [cytoplasm] => H+_p+1 [mitochondrion] + 5-formyltetrahydrofolic acid [mitochondrion]. tetrahydrofolate aminomethyltransferase, encoded by YALI0F02849g.
- H+_p+1 [mitochondrion] + 10-formyl-THF [mitochondrion] + 5.00624 prot_F2Z650 [cytoplasm] => H2O [mitochondrion] + 5,10-methenyl-THF [mitochondrion]. methenyltetrahydrifikate cyclohydrolase (reversible), encoded by YALI0E01056g.
- H2O [mitochondrion] + 5,10-methenyl-THF [mitochondrion] + 5.84846 prot_F2Z650 [cytoplasm] => H+_p+1 [mitochondrion] + 10-formyl-THF [mitochondrion]. methenyltetrahydrifikate cyclohydrolase, encoded by YALI0E01056g.
- H+_p+1 [mitochondrion] + 10-formyl-THF [mitochondrion] + 2.67028 prot_Q6BZU8 [cytoplasm] => H2O [mitochondrion] + 5,10-methenyl-THF [mitochondrion]. methenyltetrahydrifikate cyclohydrolase (reversible), encoded by YALI0F30745g.
- H2O [mitochondrion] + 5,10-methenyl-THF [mitochondrion] + 3.29289 prot_Q6BZU8 [cytoplasm] => H+_p+1 [mitochondrion] + 10-formyl-THF [mitochondrion]. methenyltetrahydrifikate cyclohydrolase, encoded by YALI0F30745g.
- 10-formyl-THF [mitochondrion] + Met-tRNA(Met)_C20H30N6O11PSR(C5H8O6PR)n [mitochondrion] + 3.46144 prot_Q6C2L5 [cytoplasm] => THF [mitochondrion] + H+_p+1 [mitochondrion] + fMet-tRNA(fMet) [mitochondrion]. methionyl-tRNA formyltransferase, encoded by YALI0F06820g.
- THF [mitochondrion] + ATP [mitochondrion] + formate [mitochondrion] + 4.57758 prot_F2Z650 [cytoplasm] => ADP [mitochondrion] + 10-formyl-THF [mitochondrion] + phosphate [mitochondrion]. formate-tetrahydrofolate ligase, encoded by YALI0E01056g.
- THF [mitochondrion] + ATP [mitochondrion] + formate [mitochondrion] + 4.96496 prot_Q6BZU8 [cytoplasm] => ADP [mitochondrion] + 10-formyl-THF [mitochondrion] + phosphate [mitochondrion]. formate-tetrahydrofolate ligase, encoded by YALI0F30745g.
- NADPH [mitochondrion] + 5,10-methenyl-THF [mitochondrion] + 5.84846 prot_F2Z650 [cytoplasm] => 5,10-methylenetetrahydrofolate [mitochondrion] + NADP(+) [mitochondrion]. methylenetetrahydrofolate dehydrogenase (NADP) (reversible), encoded by YALI0E01056g.
- 5,10-methylenetetrahydrofolate [mitochondrion] + NADP(+) [mitochondrion] + 4.97785 prot_F2Z650 [cytoplasm] => NADPH [mitochondrion] + 5,10-methenyl-THF [mitochondrion]. methylenetetrahydrofolate dehydrogenase (NADP), encoded by YALI0E01056g.
- NADPH [mitochondrion] + 5,10-methenyl-THF [mitochondrion] + 3.29289 prot_Q6BZU8 [cytoplasm] => 5,10-methylenetetrahydrofolate [mitochondrion] + NADP(+) [mitochondrion]. methylenetetrahydrofolate dehydrogenase (NADP) (reversible), encoded by YALI0F30745g.
- 5,10-methylenetetrahydrofolate [mitochondrion] + NADP(+) [mitochondrion] + 2.54463 prot_Q6BZU8 [cytoplasm] => NADPH [mitochondrion] + 5,10-methenyl-THF [mitochondrion]. methylenetetrahydrofolate dehydrogenase (NADP), encoded by YALI0F30745g.
- NADP(+) [mitochondrion] + dihydrofolic acid [mitochondrion] + 2.04856 prot_Q6CC38 [cytoplasm] => THF [mitochondrion] + NADPH [mitochondrion] + H+_p+1 [mitochondrion]. dihydrofolate:NADP+ oxidoreductase, encoded by YALI0C12771g. Closed in the default model.

Genes: YALI0F02849g, YALI0E01056g, YALI0F30745g, YALI0F06820g, YALI0B12078g, YALI0B14465g, YALI0B00572g, YALI0D01309g, YALI0C12771g, YALI1D03865g

Subsystem: One carbon pool by folate